# Phospholipid Biosynthesis CL(16:1(9Z)/17:0cycw7/19:0cycw7/19:0cycw7) (SMP0121895, PW123203)

Organism: Pseudomonas aeruginosa
Category: Metabolite Pathway / Metabolic
Propagated by homology from SMP0001585

## Summary
Phospholipids are membrane components in P. aeruginosa. All phospholipids contain sn-glycerol-3-phosphate esterified with fatty acids at the sn-1 and sn-2 positions. The reaction starts from a glycerone phosphate (dihydroxyacetone phosphate) produced in glycolysis. The glycerone phosphate is transformed into an sn-glycerol 3-phosphate (glycerol 3 phosphate) by NADPH-driven glycerol-3-phosphate dehydrogenase. sn-Glycerol 3-phosphate is transformed to a 1-acyl-sn-glycerol 3-phosphate (lysophosphatidic acid). This can be achieved by an sn-glycerol-3-phosphate acyltransferase that interacts either with a long-chain acyl-CoA or with an acyl-[acp]. The 1-acyl-sn-glycerol 3-phosphate is transformed into a 1,2-diacyl-sn-glycerol 3-phosphate (phosphatidic acid) through a 1-acylglycerol-3-phosphate O-acyltransferase. This compound is then converted into a CPD-diacylglycerol through a CTP phosphatidate cytididyltransferase. CPD-diacylglycerol can be transformed either into an L-1-phosphatidylserine or an L-1-phosphatidylglycerol-phosphate through a phosphatidylserine synthase or a phosphatidylglycerophosphate synthase, respectively. The L-1-phosphatidylserine transforms into L-1-phosphatidylethanolamine through a phosphatidylserine decarboxylase. On the other hand, L-1-phosphatidylglycerol-phosphate gets transformed into an L-1-phosphatidyl-glycerol through a phosphatidylglycerophosphatase. These 2 products combine to produce a cardiolipin and an ethanolamine. The L-1 phosphatidyl-glycerol can also interact with cardiolipin synthase resulting in a glycerol and a cardiolipin.

## Proteins
Cardiolipin synthase A (clsA, B7V5T6); acyl-[acp]; Phosphatidylserine decarboxylase proenzyme (psd, A6VD70); Glycerol-3-phosphate acyltransferase (plsB, B7V2U0)

## Metabolites
9,10-Methylenehexadecanoyl-CoA; CDP-DG(16:1(9Z)/17:0cycw7); CDP-DG(19:0cycw7/19:0cycw7); CL(16:1(9Z)/17:0cycw7/19:0cycw7/19:0cycw7); Carbon dioxide; Coenzyme A; Cytidine monophosphate; Cytidine triphosphate; Dihydroxyacetone phosphate; Ethanolamine; Glycerol; Glycerol 3-phosphate; Hydrogen Ion; L-Serine; LPA(16:1(9Z)/0:0); NADP; NADPH; PA(16:1(9Z)/17:0cycw7); PE(16:1(9Z)/17:0cycw7); PG(16:1(9Z)/17:0cycw7); PG(19:0cycw7/19:0cycw7); PGP(19:0cycw7/19:0cycw7); PS(16:1(9Z)/17:0cycw7); Palmitoleyl-CoA; Phosphate; Pyrophosphate; Water; a holo-[acyl-carrier protein]

## Steps
1. Dihydroxyacetone phosphate + Hydrogen Ion + NADPH => NADP + Glycerol 3-phosphate; catalysed by glycerol-3-phosphate dehydrogenase (aerobic); EC 1.1.1.94
2. Palmitoleyl-CoA + Glycerol 3-phosphate => Coenzyme A + LPA(16:1(9Z)/0:0); catalysed by Glycerol-3-phosphate acyltransferase (plsB)
3. LPA(16:1(9Z)/0:0) + acyl-[acp] => a holo-[acyl-carrier protein] + PA(16:1(9Z)/17:0cycw7); EC 2.3.1.51
4. Cytidine triphosphate + Hydrogen Ion + PA(16:1(9Z)/17:0cycw7) => CDP-DG(16:1(9Z)/17:0cycw7) + Pyrophosphate
5. CDP-DG(16:1(9Z)/17:0cycw7) + L-Serine => Cytidine monophosphate + Hydrogen Ion + PS(16:1(9Z)/17:0cycw7)
6. Hydrogen Ion + PS(16:1(9Z)/17:0cycw7) => PE(16:1(9Z)/17:0cycw7) + Carbon dioxide; catalysed by Phosphatidylserine decarboxylase proenzyme (psd)
7. LPA(16:1(9Z)/0:0) + 9,10-Methylenehexadecanoyl-CoA => Coenzyme A + PA(16:1(9Z)/17:0cycw7)
8. acyl-[acp] + Glycerol 3-phosphate => a holo-[acyl-carrier protein] + LPA(16:1(9Z)/0:0); catalysed by Glycerol-3-phosphate acyltransferase (plsB); EC 2.3.1.15
9. CDP-DG(19:0cycw7/19:0cycw7) + Glycerol 3-phosphate => Cytidine monophosphate + Hydrogen Ion + PGP(19:0cycw7/19:0cycw7); EC 2.7.8.5
10. Water + PGP(19:0cycw7/19:0cycw7) => PG(19:0cycw7/19:0cycw7) + Phosphate; catalysed by phosphatidylglycerophosphatase
11. PG(16:1(9Z)/17:0cycw7) + PG(19:0cycw7/19:0cycw7) => Glycerol + CL(16:1(9Z)/17:0cycw7/19:0cycw7/19:0cycw7); catalysed by cardiolipin synthase (clsA); EC 2.7.8.-
12. PE(16:1(9Z)/17:0cycw7) + PG(19:0cycw7/19:0cycw7) => Ethanolamine + CL(16:1(9Z)/17:0cycw7/19:0cycw7/19:0cycw7)

## Linked pathways
Glycolysis and Pyruvate Dehydrogenase (SMP0000807) via Dihydroxyacetone phosphate

## References
PMID 17038190, PMID 28767643, PMID 8654980, PMID 10984043, PMID 19047519